Azotobacter vinelandii DJ (jmcamza/biotech-strains-gems): Other Amino Acid Metabolism
Organism: Azotobacter vinelandii DJ
3 reactions and 3 genes.
The model file names no subsystems; reactions are grouped by the subsystem or pathway that their identifiers have in BiGG, VMH, KEGG or MetaCyc, so a group may be only a fragment of its pathway.

- Choline + NAD+ → Betaine aldehyde + H+ + NADH in the cytosol. Choline dehydrogenase (EC 1.1.1.1), encoded by yiaY [WP_012699468_1].
- D-Alanine + H2O + O2 → Hydrogen peroxide + Ammonium + Pyruvate in the cytosol. D amino acid oxidase (EC 1.4.3.3), encoded by thiO [WP_012699837_1].
- L-Alanine + Reduced glutathione → Cys-Gly + 5 L Glutamyl L alanine in the cytosol. G glutamyltransferase (EC 2.3.2.2), encoded by ggt [WP_012699034_1].

Genes: yiaY, thiO, ggt